coenzyme A biosynthesis II (eukaryotic) in Escherichia albertii
Subsystem of Escherichia_albertii_Metacyc (JunGeng/Microbiota-D3), a genome-scale metabolic model of Escherichia albertii. It holds 3 reactions and 3 genes.

1. phosphopantothenoylcysteine decarboxylase;4'-phosphopantothenoylcysteine decarboxylase (P-PANTOCYSDECARB-RXN), EC 4.1.1.36
   H+ + (R)-4'-phosphopantothenoyl-L-cysteine => CO2 + 4'-phosphopantetheine  (system)
   Genes: WP_000050154.1

2. 4'-phosphopantetheine adenylyltransferase;pantetheine-phosphate adenylyltransferase;4'-phosphopantotheine adenylyltransferase (PANTEPADENYLYLTRAN-RXN), EC 2.7.7.3
   ATP + 4'-phosphopantetheine + H+ => 3'-dephospho-CoA + diphosphate  (system)
   Genes: WP_001171859.1

3. dephospho-CoA kinase (DEPHOSPHOCOAKIN-RXN), EC 2.7.1.24
   ATP + 3'-dephospho-CoA => ADP + CoA + H+  (system)
   Genes: coaE [WP_001270923.1]

Genes: coaE, WP_001171859.1, WP_000050154.1